Path2Models BMID000000140223: Streptomycin biosynthesis
Organism: Haemophilus somnus (strain 129Pt)
4 reactions and 5 genes.
The model assigns no subsystems; reactions are grouped by the KEGG pathway of their KEGG reaction, so a group may be only a fragment of its pathway. Arrows are two-way because the pipeline did not curate directions.

1. dTDPglucose 4,6-hydro-lyase (MNXR5009_i), EC 4.2.1.46
   H2O + dTDP-4-dehydro-6-deoxy-alpha-D-glucose ⇌ dTDP-alpha-D-glucose  (intracellular)
   Genes: HS_0707 or MetaCyc_GJ7V_736_MONOMER
   KEGG R06513

2. myo-Inositol:NAD+ 2-oxidoreductase (MNXR3109_i), EC 1.1.1.18
   H(+) + NADH(2-) + 2,4,6/3,5-pentahydroxycyclohexanone ⇌ myo-inositol + NAD(+)  (intracellular)
   Genes: HS_1576
   KEGG R01183

3. 1D-myo-Inositol 3-phosphate phosphohydrolase (MNXR3546_i), EC 3.1.3.25
   H2O + 1D-myo-inositol 3-phosphate(2-) ⇌ myo-inositol + phosphate  (intracellular)
   Genes: HS_0278 or MetaCyc_GJ7V_292_MONOMER
   KEGG R01187

4. 1D-myo-inositol-3-phosphate lyase (isomerizing) (MNXR60386_i), EC 5.5.1.4
   beta-D-glucose 6-phosphate(2-) ⇌ 1D-myo-inositol 3-phosphate(2-)  (intracellular)
   KEGG R07324